# O-Antigen nucleotide sugar biosynthesis - Serratia sp. HRI
KEGG pathway serh00541
Organism: Serratia sp. HRI (Prokaryotes > Bacteria > Enterobacteria > Serratia)
Genes are placed on KEGG's reference pathway by orthology. The organism may not use every step.
Only part of this genome's gene assignments is listed here.
Class: Metabolism > Glycan biosynthesis and metabolism

ADP-LDmanHep biosynthesis, sedoheptulose-7P => ADP-LDmanHep (module M00064, complete in this genome)
Step 1: Sedoheptulose 7-phosphate <=> D-glycero-beta-D-manno-Heptose 7-phosphate (R05645, EC 5.3.1.28). Catalysed by D-sedoheptulose 7-phosphate isomerase: lpcA (GF111_08540).
Step 2: D-glycero-beta-D-manno-Heptose 7-phosphate => D-glycero-beta-D-manno-Heptose 1,7-bisphosphate. ATP + D-glycero-beta-D-manno-Heptose 7-phosphate <=> ADP + D-glycero-beta-D-manno-Heptose 1,7-bisphosphate (R05646, EC 2.7.1.167). Catalysed by D-beta-D-heptose 7-phosphate kinase / D-beta-D-heptose 1-phosphate adenosyltransferase: hldE (GF111_16195).
Step 3: D-glycero-beta-D-manno-Heptose 1,7-bisphosphate => D-glycero-beta-D-manno-Heptose 1-phosphate. D-glycero-beta-D-manno-Heptose 1,7-bisphosphate + H2O <=> D-glycero-beta-D-manno-Heptose 1-phosphate + Orthophosphate (R05647, EC 3.1.3.82). Catalysed by D-glycero-D-manno-heptose 1,7-bisphosphate phosphatase: gmhB (GF111_18160).
Step 4: D-glycero-beta-D-manno-Heptose 1-phosphate => ADP-D-glycero-beta-D-manno-heptose. ATP + D-glycero-beta-D-manno-Heptose 1-phosphate <=> Diphosphate + ADP-D-glycero-beta-D-manno-heptose (R05644, EC 2.7.7.70). Catalysed by D-beta-D-heptose 7-phosphate kinase / D-beta-D-heptose 1-phosphate adenosyltransferase: hldE.
Step 5: ADP-D-glycero-beta-D-manno-heptose <=> ADP-L-glycero-beta-D-manno-heptose (R05176, EC 5.1.3.20). Catalysed by ADP-L-glycero-D-manno-heptose 6-epimerase: rfaD (GF111_13375).

Und-P-alpha-L-Ara4N biosynthesis, UDP-Glc => UDP-L-Ara4FN => Und-P-alpha-L-Ara4N (module M00761, complete in this genome)
Step 1: UDP-glucose => UDP-glucuronate. UDP-glucose + H2O + 2 NAD+ <=> UDP-glucuronate + 2 NADH + 2 H+ (R00286, EC 1.1.1.22). Catalysed by UDPglucose 6-dehydrogenase: GF111_24695.
Step 2: UDP-glucuronate => UDP-L-Ara4O. UDP-glucuronate + NAD+ <=> UDP-L-Ara4O + CO2 + NADH + H+ (R07658, EC 1.1.1.305). Catalysed by UDP-4-amino-4-deoxy-L-arabinose formyltransferase / UDP-glucuronic acid dehydrogenase (UDP-4-keto-hexauronic acid decarboxylating): arnA (GF111_01495).
Step 3: UDP-L-Ara4O => UDP-L-Ara4N. UDP-L-Ara4O + L-Glutamate <=> UDP-L-Ara4N + 2-Oxoglutarate (R07659, EC 2.6.1.87). Catalysed by UDP-4-amino-4-deoxy-L-arabinose-oxoglutarate aminotransferase: arnB (GF111_01505).
Step 4: UDP-L-Ara4N => UDP-L-Ara4FN. 10-Formyltetrahydrofolate + UDP-L-Ara4N <=> Tetrahydrofolate + UDP-L-Ara4FN (R07660, EC 2.1.2.13). Catalysed by UDP-4-amino-4-deoxy-L-arabinose formyltransferase / UDP-glucuronic acid dehydrogenase (UDP-4-keto-hexauronic acid decarboxylating): arnA.
Step 5: UDP-L-Ara4FN => Undecaprenyl phosphate alpha-L-Ara4FN. UDP-L-Ara4FN + di-trans,poly-cis-Undecaprenyl phosphate <=> Undecaprenyl phosphate alpha-L-Ara4FN + UDP (R07661, EC 2.4.2.53). Catalysed by undecaprenyl-phosphate 4-deoxy-4-formamido-L-arabinose transferase: arnC (GF111_01500).
Step 6: Undecaprenyl phosphate alpha-L-Ara4FN => Undecaprenyl phosphate alpha-L-Ara4N. Reaction R07662.

CMP-KDO biosynthesis, ribulose-5P => CMP-KDO (module M00063, complete in this genome)
Step 1: D-Ribulose 5-phosphate <=> D-Arabinose 5-phosphate. D-Arabinose 5-phosphate <=> D-Ribulose 5-phosphate (R01530, EC 5.3.1.13). Catalysed by arabinose-5-phosphate isomerase: kdsD (GF111_15795).
Step 2: D-Arabinose 5-phosphate => 3-Deoxy-D-manno-octulosonate 8-phosphate. 3-Deoxy-D-manno-octulosonate 8-phosphate + Orthophosphate <=> Phosphoenolpyruvate + D-Arabinose 5-phosphate + H2O (R03254, EC 2.5.1.55). Catalysed by 2-dehydro-3-deoxyphosphooctonate aldolase (KDO 8-P synthase): kdsA (GF111_02325).
Step 3: 3-Deoxy-D-manno-octulosonate 8-phosphate => 3-Deoxy-D-manno-octulosonate. 3-Deoxy-D-manno-octulosonate 8-phosphate + H2O <=> 3-Deoxy-D-manno-octulosonate + Orthophosphate (R03350, EC 3.1.3.45). Catalysed by 3-deoxy-D-manno-octulosonate 8-phosphate phosphatase (KDO 8-P phosphatase): kdsC (GF111_15790).
Step 4: 3-Deoxy-D-manno-octulosonate => CMP-3-deoxy-D-manno-octulosonate. CTP + 3-Deoxy-D-manno-octulosonate <=> Diphosphate + CMP-3-deoxy-D-manno-octulosonate (R03351, EC 2.7.7.38). Catalysed by 3-deoxy-manno-octulosonate cytidylyltransferase (CMP-KDO synthetase): kdsB (GF111_03820).

dTDP-L-Rha biosynthesis, Glc-1P => dTDP-L-Rha (module M00793, complete in this genome)
Step 1: D-Glucose 1-phosphate => dTDP-glucose. dTTP + D-Glucose 1-phosphate <=> Diphosphate + dTDP-glucose (R02328, EC 2.7.7.24). Catalysed by glucose-1-phosphate thymidylyltransferase: rfbA (GF111_04555), rfbA (GF111_12155).
Step 2: dTDP-glucose => dTDP-4-oxo-6-deoxy-D-glucose. dTDP-glucose <=> dTDP-4-oxo-6-deoxy-D-glucose + H2O (R06513, EC 4.2.1.46). Catalysed by dTDP-glucose 4,6-dehydratase: rffG (GF111_04560), rffG (GF111_12160).
Step 3: dTDP-4-oxo-6-deoxy-D-glucose <=> dTDP-4-dehydro-beta-L-rhamnose (R06514, EC 5.1.3.13). Catalysed by dTDP-4-dehydrorhamnose 3,5-epimerase: rfbC (GF111_04550).
Step 4: dTDP-4-dehydro-beta-L-rhamnose => dTDP-L-rhamnose. dTDP-L-rhamnose + NADP+ <=> dTDP-4-dehydro-beta-L-rhamnose + NADPH + H+ (R02777, EC 1.1.1.133). Catalysed by dTDP-4-dehydrorhamnose reductase: rfbD (GF111_04545).

dTDP-D-Fuc4NAc biosynthesis, Glc-1P => dTDP-D-Fuc4NAc (module M01025, complete in this genome)
Step 1: D-Glucose 1-phosphate => dTDP-glucose. Reaction R02328 (rfbA), as in step 1 of module M00793.
Step 2: dTDP-glucose => dTDP-4-oxo-6-deoxy-D-glucose. Reaction R06513 (rffG), as in step 2 of module M00793.
Step 3: dTDP-4-oxo-6-deoxy-D-glucose => dTDP-4-amino-4,6-dideoxy-D-galactose. dTDP-4-amino-4,6-dideoxy-D-galactose + 2-Oxoglutarate <=> dTDP-4-oxo-6-deoxy-D-glucose + L-Glutamate (R04438, EC 2.6.1.59). Catalysed by dTDP-4-amino-4,6-dideoxygalactose transaminase: rffA (GF111_12145).
Step 4: dTDP-4-amino-4,6-dideoxy-D-galactose => dTDP-4-acetamido-4,6-dideoxy-alpha-D-galactose. Acetyl-CoA + dTDP-4-amino-4,6-dideoxy-D-galactose <=> CoA + dTDP-4-acetamido-4,6-dideoxy-alpha-D-galactose (R10142, EC 2.3.1.210). Catalysed by dTDP-4-amino-4,6-dideoxy-D-galactose acyltransferase: rffC (GF111_12150).

UDP-ManNAcA biosynthesis, UDP-GlcNAc => UDP-ManNAcA (module M01014, complete in this genome)
Step 1: UDP-N-acetyl-alpha-D-glucosamine <=> UDP-N-acetyl-D-mannosamine (R00420, EC 5.1.3.14). Catalysed by UDP-N-acetylglucosamine 2-epimerase (non-hydrolysing): wecB (GF111_12170).
Step 2: UDP-N-acetyl-D-mannosamine => UDP-N-acetyl-D-mannosaminouronate. UDP-N-acetyl-D-mannosamine + 2 NAD+ + H2O <=> UDP-N-acetyl-D-mannosaminouronate + 2 NADH + 2 H+ (R03317, EC 1.1.1.336). Catalysed by UDP-N-acetyl-D-mannosaminuronic acid dehydrogenase: wecC (GF111_12165).

GDP-DDmanHep biosynthesis, sedoheptulose-7P => GDP-DDmanHep (module M01028, partly present)
Step 1: Sedoheptulose 7-phosphate <=> D-glycero-alpha-D-manno-Heptose 7-phosphate (R09769, EC 5.3.1.28). Catalysed by D-sedoheptulose 7-phosphate isomerase: lpcA.
Step 2: D-glycero-alpha-D-manno-Heptose 7-phosphate => D-glycero-alpha-D-manno-Heptose 1,7-bisphosphate. Reaction R09770.
Step 3: D-glycero-alpha-D-manno-Heptose 1,7-bisphosphate => D-glycero-alpha-D-manno-Heptose 1-phosphate. D-glycero-alpha-D-manno-Heptose 1,7-bisphosphate + H2O <=> D-glycero-alpha-D-manno-Heptose 1-phosphate + Orthophosphate (R09771, EC 3.1.3.83). Catalysed by D-glycero-D-manno-heptose 1,7-bisphosphate phosphatase: gmhB.
Step 4: D-glycero-alpha-D-manno-Heptose 1-phosphate => GDP-D-glycero-alpha-D-manno-heptose. Reaction R09772.

Further reactions
D-Mannose 1-phosphate <=> GDP-mannose. GTP + D-Mannose 1-phosphate <=> Diphosphate + GDP-mannose (R00885, EC 2.7.7.13). Catalysed by mannose-1-phosphate guanylyltransferase: GF111_04515.
D-Glucose 1-phosphate <=> UDP-glucose. UTP + D-Glucose 1-phosphate <=> Diphosphate + UDP-glucose (R00289, EC 2.7.7.9). Catalysed by UTP--glucose-1-phosphate uridylyltransferase: GF111_04675, galU (GF111_04680), galU (GF111_24690).
N-Acetyl-alpha-D-glucosamine 1-phosphate => UDP-N-acetyl-alpha-D-glucosamine. UTP + N-Acetyl-alpha-D-glucosamine 1-phosphate <=> Diphosphate + UDP-N-acetyl-alpha-D-glucosamine (R00416, EC 2.7.7.23). Catalysed by bifunctional UDP-N-acetylglucosamine pyrophosphorylase / glucosamine-1-phosphate N-acetyltransferase: glmU (GF111_12950).

Modules complete in this genome
CMP-KDO biosynthesis, ribulose-5P => CMP-KDO (M00063)
ADP-LDmanHep biosynthesis, sedoheptulose-7P => ADP-LDmanHep (M00064)
Und-P-alpha-L-Ara4N biosynthesis, UDP-Glc => UDP-L-Ara4FN => Und-P-alpha-L-Ara4N (M00761)
dTDP-L-Rha biosynthesis, Glc-1P => dTDP-L-Rha (M00793)
UDP-ManNAcA biosynthesis, UDP-GlcNAc => UDP-ManNAcA (M01014)
dTDP-D-Fuc4NAc biosynthesis, Glc-1P => dTDP-D-Fuc4NAc (M01025)
